Metabolic pathways - Sphingobium sp. RAC03 (part 5 of 8)
KEGG pathway sphr01100
Organism: Sphingobium sp. RAC03 (Prokaryotes > Bacteria > Alphaproteobacteria > Sphingobium)
Genes are placed on KEGG's reference pathway by orthology. The organism may not use every step.

[Phenylalanine biosynthesis, chorismate => phenylpyruvate => phenylalanine (module M00024, partly present)]
3) Phenylpyruvate <=> L-Phenylalanine. L-Phenylalanine + 2-Oxoglutarate <=> Phenylpyruvate + L-Glutamate (R00694, EC 2.6.1.1, 2.6.1.9). Catalysed by aspartate aminotransferase: BSY17_784; histidinol-phosphate aminotransferase: hisC, BSY17_1953, BSY17_734.

[CMP-KDO biosynthesis, ribulose-5P => CMP-KDO (module M00063, partly present)]
1) D-Ribulose 5-phosphate <=> D-Arabinose 5-phosphate. D-Arabinose 5-phosphate <=> D-Ribulose 5-phosphate (R01530, EC 5.3.1.13). Catalysed by arabinose-5-phosphate isomerase: BSY17_898.
2) D-Arabinose 5-phosphate <=> 3-Deoxy-D-manno-octulosonate 8-phosphate. 3-Deoxy-D-manno-octulosonate 8-phosphate + Orthophosphate <=> Phosphoenolpyruvate + D-Arabinose 5-phosphate + H2O (R03254, EC 2.5.1.55). Catalysed by 2-dehydro-3-deoxyphosphooctonate aldolase (KDO 8-P synthase): kdsA (BSY17_1541).
3) 3-Deoxy-D-manno-octulosonate 8-phosphate <=> 3-Deoxy-D-manno-octulosonate. Reaction R03350. No gene is listed for this step.
4) 3-Deoxy-D-manno-octulosonate <=> CMP-3-deoxy-D-manno-octulosonate. CTP + 3-Deoxy-D-manno-octulosonate <=> Diphosphate + CMP-3-deoxy-D-manno-octulosonate (R03351, EC 2.7.7.38). Catalysed by 3-deoxy-manno-octulosonate cytidylyltransferase (CMP-KDO synthetase): BSY17_897.

[C1-unit interconversion, prokaryotes (module M00140, partly present)]
1) Tetrahydrofolate <=> 5,10-Methylenetetrahydrofolate. 5,10-Methylenetetrahydrofolate + Glycine + H2O <=> Tetrahydrofolate + L-Serine (R00945, EC 2.1.2.1). Catalysed by glycine hydroxymethyltransferase: BSY17_616.
2) 5,10-Methylenetetrahydrofolate <=> 5,10-Methenyltetrahydrofolate. 5,10-Methylenetetrahydrofolate + NADP+ <=> 5,10-Methenyltetrahydrofolate + NADPH (R01220, EC 1.5.1.5). Catalysed by methylenetetrahydrofolate dehydrogenase (NADP+) / methenyltetrahydrofolate cyclohydrolase: BSY17_1929, BSY17_3534.
3) 5,10-Methenyltetrahydrofolate <=> 10-Formyltetrahydrofolate. 5,10-Methenyltetrahydrofolate + H2O <=> 10-Formyltetrahydrofolate + H+ (R01655, EC 3.5.4.9). Catalysed by methylenetetrahydrofolate dehydrogenase (NADP+) / methenyltetrahydrofolate cyclohydrolase: BSY17_1929, BSY17_3534.
4) 10-Formyltetrahydrofolate <=> Tetrahydrofolate. Reaction R00943. No gene is listed for this step.

[Pantothenate biosynthesis, valine/L-aspartate => pantothenate (module M00119, partly present)]
1) L-Valine <=> 3-Methyl-2-oxobutanoic acid. Reaction R01214 (ilvE), as in step 5 of module M00019.
2) 3-Methyl-2-oxobutanoic acid <=> 2-Dehydropantoate. 5,10-Methylenetetrahydrofolate + 3-Methyl-2-oxobutanoic acid + H2O <=> Tetrahydrofolate + 2-Dehydropantoate (R01226, EC 2.1.2.11). Catalysed by 3-methyl-2-oxobutanoate hydroxymethyltransferase: panB (BSY17_2055).
3) 2-Dehydropantoate <=> (R)-Pantoate. Reaction R02472. No gene is listed for this step.
4) New starting compound: L-Aspartate <=> beta-Alanine. Reaction R00489. No gene is listed for this step.
5) (R)-Pantoate + beta-Alanine <=> Pantothenate. ATP + (R)-Pantoate + beta-Alanine <=> AMP + Diphosphate + Pantothenate (R02473, EC 6.3.2.1). Catalysed by pantoate--beta-alanine ligase: panC (BSY17_1445).

[C4-dicarboxylic acid cycle, phosphoenolpyruvate carboxykinase type (module M00170, partly present)]
1) Phosphoenolpyruvate <=> Oxaloacetate. Orthophosphate + Oxaloacetate <=> H2O + Phosphoenolpyruvate + CO2 (R00345, EC 4.1.1.31). Catalysed by phosphoenolpyruvate carboxylase: BSY17_1718.
2) Oxaloacetate <=> L-Aspartate. L-Aspartate + 2-Oxoglutarate <=> Oxaloacetate + L-Glutamate (R00355, EC 2.6.1.1). Catalysed by aspartate aminotransferase: BSY17_784.
3) L-Aspartate <=> Oxaloacetate. Reaction R00355 (BSY17_784), as in step 2 of module M00170.
4) Oxaloacetate <=> Phosphoenolpyruvate. Reaction R00341 (pckA), as in step 1 of module M00003.

[Isoleucine biosynthesis, pyruvate => 2-oxobutanoate (module M00535, partly present)]
1) Pyruvate <=> (R)-2-Methylmalate. Reaction R07399. No gene is listed for this step.
2) (R)-2-Methylmalate <=> 2-Methylmaleate. (R)-2-Methylmalate <=> 2-Methylmaleate + H2O (R03896, EC 4.2.1.35). Catalysed by 3-isopropylmalate/(R)-2-methylmalate dehydratase large subunit: leuC; 3-isopropylmalate/(R)-2-methylmalate dehydratase small subunit: leuD.
3) 2-Methylmaleate <=> D-erythro-3-Methylmalate. 2-Methylmaleate + H2O <=> D-erythro-3-Methylmalate (R03898, EC 4.2.1.35). Catalysed by 3-isopropylmalate/(R)-2-methylmalate dehydratase large subunit: leuC; 3-isopropylmalate/(R)-2-methylmalate dehydratase small subunit: leuD.
4) D-erythro-3-Methylmalate <=> 2-Oxobutanoate. 2-Oxobutanoate + CO2 + NADH + H+ <=> D-erythro-3-Methylmalate + NAD+ (R00994, EC 1.1.1.85). Catalysed by 3-isopropylmalate dehydrogenase: leuB.

[Phthalate degradation, phthalate => protocatechuate (module M00623, partly present)]
1) Phthalate <=> cis-4,5-Dihydroxycyclohexa-1(6),2-diene-1,2-dicarboxylate. Phthalate + Oxygen + NADH + H+ <=> cis-4,5-Dihydroxycyclohexa-1(6),2-diene-1,2-dicarboxylate + NAD+ (R03630, EC 1.14.12.7). Catalysed by phthalate 4,5-dioxygenase: BSY17_2023, BSY17_4182.
2) cis-4,5-Dihydroxycyclohexa-1(6),2-diene-1,2-dicarboxylate <=> 4,5-Dihydroxyphthalate. cis-4,5-Dihydroxycyclohexa-1(6),2-diene-1,2-dicarboxylate + NAD+ <=> 4,5-Dihydroxyphthalate + NADH + H+ (R05275, EC 1.3.1.64). Catalysed by phthalate 4,5-cis-dihydrodiol dehydrogenase: BSY17_4183.
3) 4,5-Dihydroxyphthalate <=> 3,4-Dihydroxybenzoate. 4,5-Dihydroxyphthalate <=> 3,4-Dihydroxybenzoate + CO2 (R01635, EC 4.1.1.55). Catalysed by 4,5-dihydroxyphthalate decarboxylase: BSY17_4180, BSY17_4184.

[Arginine succinyltransferase pathway, arginine => glutamate (module M00879, partly present)]
1) L-Arginine <=> N2-Succinyl-L-arginine. Succinyl-CoA + L-Arginine <=> CoA + N2-Succinyl-L-arginine (R00832, EC 2.3.1.109). Catalysed by arginine N-succinyltransferase: BSY17_2905.
2) N2-Succinyl-L-arginine <=> N2-Succinyl-L-ornithine. N2-Succinyl-L-arginine + 2 H2O <=> N2-Succinyl-L-ornithine + CO2 + 2 Ammonia (R04189, EC 3.5.3.23). Catalysed by succinylarginine dihydrolase: BSY17_2904.
3) N2-Succinyl-L-ornithine <=> N-Succinyl-L-glutamate 5-semialdehyde. Reaction R04217. No gene is listed for this step.
4) N-Succinyl-L-glutamate 5-semialdehyde <=> N-Succinyl-L-glutamate. N-Succinyl-L-glutamate 5-semialdehyde + NAD+ + H2O <=> N-Succinyl-L-glutamate + NADH + H+ (R05049, EC 1.2.1.71). Catalysed by succinylglutamic semialdehyde dehydrogenase: astD (BSY17_583), astD (BSY17_623).
5) N-Succinyl-L-glutamate <=> L-Glutamate. Reaction R00411. No gene is listed for this step.

[Guanine ribonucleotide degradation, GMP => Urate (module M00959, partly present)]
1) GMP <=> Guanosine. GMP + H2O <=> Guanosine + Orthophosphate (R01227, EC 3.1.3.5). Catalysed by 5'/3'-nucleotidase: surE.
2) Guanosine <=> Guanine. Guanosine + Orthophosphate <=> Guanine + alpha-D-Ribose 1-phosphate (R02147, EC 2.4.2.1). Catalysed by purine-nucleoside/S-methyl-5'-thioadenosine phosphorylase / adenosine deaminase: BSY17_1364.
3) Guanine <=> Xanthine. Reaction R01676. No gene is listed for this step.
4) Xanthine <=> Urate. Reaction R02103 (BSY17_1215, BSY17_3637, BSY17_1214, BSY17_3636, BSY17_1213, BSY17_3635), as in step 7 of module M00958.

[Thiamine salvage pathway, HMP/HET => TMP (module M00899, partly present)]
1) 5-(2-Hydroxyethyl)-4-methylthiazole <=> 4-Methyl-5-(2-phosphooxyethyl)thiazole. Reaction R04448. No gene is listed for this step.
2) New starting compound: 4-Amino-5-hydroxymethyl-2-methylpyrimidine <=> 4-Amino-2-methyl-5-(phosphooxymethyl)pyrimidine. ATP + 4-Amino-5-hydroxymethyl-2-methylpyrimidine <=> ADP + 4-Amino-2-methyl-5-(phosphooxymethyl)pyrimidine (R03471, EC 2.7.1.49). Catalysed by hydroxymethylpyrimidine/phosphomethylpyrimidine kinase: thiD.
3) 4-Amino-2-methyl-5-(phosphooxymethyl)pyrimidine <=> 4-Amino-5-hydroxymethyl-2-methylpyrimidine diphosphate. Reaction R04509 (thiD), as in step 7 of module M00127.
4) 4-Amino-5-hydroxymethyl-2-methylpyrimidine diphosphate + 4-Methyl-5-(2-phosphooxyethyl)thiazole <=> Thiamin monophosphate. 4-Amino-5-hydroxymethyl-2-methylpyrimidine diphosphate + 4-Methyl-5-(2-phosphooxyethyl)thiazole <=> Diphosphate + Thiamin monophosphate (R03223, EC 2.5.1.3). Catalysed by thiamine-phosphate pyrophosphorylase: BSY17_1422, thiE.

[UDP-MurNAc biosynthesis, anhMurNAc => UDP-MurNAc (module M00996, partly present)]
1) 1,6-Anhydro-N-acetyl-beta-muramate <=> N-Acetylmuramic acid 6-phosphate. ATP + 1,6-Anhydro-N-acetyl-beta-muramate + H2O <=> ADP + N-Acetylmuramic acid 6-phosphate (R12755, EC 2.7.1.170). Catalysed by anhydro-N-acetylmuramic acid kinase: BSY17_421.
2) N-Acetylmuramic acid 6-phosphate <=> N-Acetylmuramate. Reaction R11785. No gene is listed for this step.
3) N-Acetylmuramate <=> N-Acetylmuramic acid alpha-1-phosphate. N-Acetylmuramate + ATP <=> N-Acetylmuramic acid alpha-1-phosphate + ADP (R11024, EC 2.7.1.221). Catalysed by N-acetylmuramate 1-kinase: BSY17_2976.
4) N-Acetylmuramic acid alpha-1-phosphate <=> UDP-N-acetylmuramate. N-Acetylmuramic acid alpha-1-phosphate + UTP <=> UDP-N-acetylmuramate + Diphosphate (R11025, EC 2.7.7.99). Catalysed by N-acetyl-alpha-D-muramate 1-phosphate uridylyltransferase: BSY17_2977.

[C10-C20 isoprenoid biosynthesis, bacteria (module M00364, partly present)]
1) Dimethylallyl diphosphate + Isopentenyl diphosphate <=> Geranyl diphosphate. Dimethylallyl diphosphate + Isopentenyl diphosphate <=> Diphosphate + Geranyl diphosphate (R01658, EC 2.5.1.1). Catalysed by farnesyl diphosphate synthase: BSY17_2765.
2) Geranyl diphosphate + Isopentenyl diphosphate <=> trans,trans-Farnesyl diphosphate. Geranyl diphosphate + Isopentenyl diphosphate <=> Diphosphate + trans,trans-Farnesyl diphosphate (R02003, EC 2.5.1.10). Catalysed by farnesyl diphosphate synthase: BSY17_2765.
3) trans,trans-Farnesyl diphosphate + Isopentenyl diphosphate <=> Geranylgeranyl diphosphate. Reaction R02061. No gene is listed for this step.

[Methionine degradation (module M00035, partly present)]
1) L-Methionine <=> S-Adenosyl-L-methionine. Orthophosphate + Diphosphate + S-Adenosyl-L-methionine <=> ATP + L-Methionine + H2O (R00177, EC 2.5.1.6). Catalysed by S-adenosylmethionine synthetase: metK (BSY17_526).
2) S-Adenosyl-L-methionine <=> S-Adenosyl-L-homocysteine. Reaction R04858. No gene is listed for this step.
3) S-Adenosyl-L-homocysteine <=> L-Homocysteine. S-Adenosyl-L-homocysteine + H2O <=> Adenosine + L-Homocysteine (R00192, EC 3.13.2.1). Catalysed by adenosylhomocysteinase: ahcY (BSY17_2973).
4) L-Serine + L-Homocysteine <=> L-Cystathionine. Reaction R01290. No gene is listed for this step.

[Galactose degradation, Leloir pathway, galactose => alpha-D-glucose-1P (module M00632, partly present)]
1) D-Galactose <=> alpha-D-Galactose (R10619, EC 5.1.3.3). Catalysed by aldose 1-epimerase: BSY17_1049, BSY17_2827.
2) alpha-D-Galactose <=> alpha-D-Galactose 1-phosphate. Reaction R01092. No gene is listed for this step.
3) alpha-D-Galactose 1-phosphate + UDP-glucose <=> UDP-alpha-D-galactose + D-Glucose 1-phosphate. Reaction R00955. No gene is listed for this step.
4) UDP-alpha-D-galactose <=> UDP-glucose. UDP-glucose <=> UDP-alpha-D-galactose (R00291, EC 5.1.3.2). Catalysed by UDP-glucose 4-epimerase: galE (BSY17_2693).

[Toluene degradation, toluene => benzoate (module M00538, partly present)]
1) Toluene <=> Benzyl alcohol. Reaction R02550. No gene is listed for this step.
2) Benzyl alcohol <=> Benzaldehyde. Benzyl alcohol + NAD+ <=> Benzaldehyde + NADH + H+ (R01763, EC 1.1.1.90). Catalysed by aryl-alcohol dehydrogenase: BSY17_2027, xylB.
3) Benzaldehyde <=> Benzoate. Benzaldehyde + NAD+ + H2O <=> Benzoate + NADH + H+ (R01419, EC 1.2.1.28). Catalysed by benzaldehyde dehydrogenase (NAD): BSY17_3075.

[Glycogen degradation, glycogen => glucose-6P (module M00855, partly present)]
1) Starch <=> D-Glucose 1-phosphate. Starch + Orthophosphate <=> Amylose + D-Glucose 1-phosphate (R02111, EC 2.4.1.1). Catalysed by glycogen phosphorylase: glgP (BSY17_2612); glycogen debranching enzyme: glgX (BSY17_2617).
2) D-Glucose 1-phosphate <=> D-Glucose 6-phosphate (R08639, EC 5.4.2.2). Catalysed by phosphoglucomutase: pgm.

[Lutein biosynthesis, plants, lycopene => lutein (module M01040, partly present)]
1) Lycopene <=> delta-Carotene. Reaction R06963. No gene is listed for this step.
2) delta-Carotene <=> alpha-Carotene (R06962, EC 5.5.1.19). Catalysed by lycopene beta-cyclase: crtY.
3) alpha-Carotene <=> Zeinoxanthin. alpha-Carotene + 2 Reduced ferredoxin + H+ + Oxygen <=> Zeinoxanthin + 2 Oxidized ferredoxin + H2O (R07530, EC 1.14.15.24). Catalysed by beta-carotene 3-hydroxylase: BSY17_1741.
4) Zeinoxanthin <=> Lutein. Reaction R07531. No gene is listed for this step.

[Further reactions]
Delta7-Avenasterol <=> 5-Dehydroavenasterol. Delta7-Avenasterol + 2 Ferrocytochrome b5 + Oxygen + 2 H+ <=> 5-Dehydroavenasterol + 2 Ferricytochrome b5 + 2 H2O (R07486, EC 1.14.19.20). Catalysed by Delta7-sterol 5-desaturase: BSY17_1944.
Episterol <=> 5-Dehydroepisterol. Episterol + 2 Ferrocytochrome b5 + Oxygen + 2 H+ <=> 5-Dehydroepisterol + 2 Ferricytochrome b5 + 2 H2O (R07491, EC 1.14.19.20). Catalysed by Delta7-sterol 5-desaturase: BSY17_1944.
3-Hydroxypropionyl-CoA <=> Propenoyl-CoA. 3-Hydroxypropionyl-CoA <=> Propenoyl-CoA + H2O (R03045, EC 4.2.1.17). Catalysed by enoyl-CoA hydratase: BSY17_2700; 3-hydroxyacyl-CoA dehydrogenase / enoyl-CoA hydratase / 3-hydroxybutyryl-CoA epimerase: BSY17_2694.
Propenoyl-CoA <=> Propanoyl-CoA. Propanoyl-CoA + NADP+ <=> Propenoyl-CoA + NADPH + H+ (R00919, EC 1.3.1.-). Catalysed by acrylyl-CoA reductase (NADPH): BSY17_3737.
Lathosterol <=> 7-Dehydrocholesterol. Lathosterol + 2 Ferrocytochrome b5 + Oxygen + 2 H+ <=> 7-Dehydrocholesterol + 2 Ferricytochrome b5 + 2 H2O (R07215, EC 1.14.19.20). Catalysed by Delta7-sterol 5-desaturase: BSY17_1944.
2-Hydroxymuconate <=> gamma-Oxalocrotonate (R03966, EC 5.3.2.6). Catalysed by 4-oxalocrotonate tautomerase: BSY17_113, BSY17_339.
2-Hydroxy-2,4-pentadienoate <=> 4-Hydroxy-2-oxopentanoate. 2-Hydroxy-2,4-pentadienoate + H2O <=> 4-Hydroxy-2-oxopentanoate (R02601, EC 4.2.1.80). Catalysed by 2-keto-4-pentenoate hydratase: BSY17_3779.
2-Hydroxy-5-methyl-cis,cis-muconate <=> 2-Oxo-5-methyl-cis-muconate (R05389, EC 5.3.2.6). Catalysed by 4-oxalocrotonate tautomerase: BSY17_113, BSY17_339.
3-Oxo-OPC8-CoA <=> OPC6-CoA. OPC6-CoA + Acetyl-CoA <=> CoA + 3-Oxo-OPC8-CoA (R07891, EC 2.3.1.16). Catalysed by acetyl-CoA acyltransferase: BSY17_3804.
3-Oxo-OPC6-CoA <=> OPC4-CoA. OPC4-CoA + Acetyl-CoA <=> CoA + 3-Oxo-OPC6-CoA (R07895, EC 2.3.1.16). Catalysed by acetyl-CoA acyltransferase: BSY17_3804.
3-Oxo-OPC4-CoA <=> (+)-7-Isojasmonic acid CoA. (+)-7-Isojasmonic acid CoA + Acetyl-CoA <=> CoA + 3-Oxo-OPC4-CoA (R07899, EC 2.3.1.16). Catalysed by acetyl-CoA acyltransferase: BSY17_3804.
2-Oxoglutarate <=> L-Glutamate. L-Glutamate + NADP+ + H2O <=> 2-Oxoglutarate + Ammonia + NADPH + H+ (R00248, EC 1.4.1.13). Catalysed by glutamate synthase (NADPH) large chain: gltB (BSY17_1324); glutamate synthase (NADPH) small chain: gltD (BSY17_1323).
5'-Methylthioadenosine <=> 5-Methylthio-D-ribose. 5'-Methylthioadenosine + H2O <=> Adenine + 5-Methylthio-D-ribose (R01401, EC 3.2.2.9). Catalysed by adenosylhomocysteine nucleosidase: BSY17_806.
5'-Methylthioadenosine <=> S-Methyl-5-thio-D-ribose 1-phosphate. 5'-Methylthioadenosine + Orthophosphate <=> Adenine + S-Methyl-5-thio-D-ribose 1-phosphate (R01402, EC 2.4.2.28). Catalysed by purine-nucleoside/S-methyl-5'-thioadenosine phosphorylase / adenosine deaminase: BSY17_1364.
Cobyrinate <=> Cob(II)yrinate a,c diamide. Cobyrinate + 2 L-Glutamine + 2 ATP + 2 H2O <=> Cob(II)yrinate a,c diamide + 2 L-Glutamate + 2 ADP + 2 Orthophosphate (R05815, EC 6.3.5.11). Catalysed by cobyrinic acid a,c-diamide synthase: cobB (BSY17_3598).
Phosphoenolpyruvate <=> Pyruvate. ATP + Pyruvate <=> ADP + Phosphoenolpyruvate (R00200, EC 2.7.1.40). Catalysed by pyruvate kinase: pyk (BSY17_707).
5-Oxopentanoate <=> Glutarate. 5-Oxopentanoate + NAD+ + H2O <=> Glutarate + NADH + H+ (R02401, EC 1.2.1.20). Catalysed by succinate-semialdehyde dehydrogenase / glutarate-semialdehyde dehydrogenase: BSY17_3480, BSY17_3506.
Hydrogenobyrinate <=> Hydrogenobyrinate a,c diamide. Hydrogenobyrinate + 2 L-Glutamine + 2 ATP + 2 H2O <=> Hydrogenobyrinate a,c diamide + 2 Orthophosphate + 2 L-Glutamate + 2 ADP (R05224, EC 6.3.5.9). Catalysed by cobyrinic acid a,c-diamide synthase: cobB.
Hydrogenobyrinate a,c diamide <=> Cob(II)yrinate a,c diamide. Hydrogenobyrinate a,c diamide + Cobalt ion + ATP + H2O <=> Cob(II)yrinate a,c diamide + Orthophosphate + ADP + H+ (R05227, EC 6.6.1.2). Catalysed by cobaltochelatase CobS: cobS (BSY17_1344); cobaltochelatase CobT: cobT (BSY17_1348).
Hydroxypyruvate <=> D-Glycerate. D-Glycerate + NAD+ <=> Hydroxypyruvate + NADH + H+ (R01388, EC 1.1.1.26, 1.1.1.81). Catalysed by glyoxylate reductase: BSY17_2577; glyoxylate/hydroxypyruvate reductase: BSY17_3526.
KDO2-lipid IVA <=> Lauroyl-KDO2-lipid IV(A). Dodecanoyl-[acyl-carrier protein] + KDO2-lipid IVA <=> Lauroyl-KDO2-lipid IV(A) + Acyl-carrier protein (R05146, EC 2.3.1.241). Catalysed by Kdo2-lipid IVA lauroyltransferase/acyltransferase: BSY17_129.
2-Phosphoglycolate <=> Glycolate. 2-Phosphoglycolate + H2O <=> Glycolate + Orthophosphate (R01334, EC 3.1.3.18). Catalysed by phosphoglycolate phosphatase: BSY17_1088.
Hydroxypyruvate <=> D-Glycerate. D-Glycerate + NADP+ <=> Hydroxypyruvate + NADPH + H+ (R01392, EC 1.1.1.79, 1.1.1.81). Catalysed by glyoxylate/hydroxypyruvate reductase: BSY17_3526.
D-Glycerate <=> 3-Phospho-D-glycerate. ATP + D-Glycerate <=> ADP + 3-Phospho-D-glycerate (R01514, EC 2.7.1.31). Catalysed by D-glycerate 3-kinase: BSY17_964.
Demethylmenaquinol <=> Menaquinol. Demethylmenaquinol + S-Adenosyl-L-methionine <=> Menaquinol + S-Adenosyl-L-homocysteine (R09736, EC 2.1.1.163). Catalysed by demethylmenaquinone methyltransferase / 2-methoxy-6-polyprenyl-1,4-benzoquinol methylase: BSY17_766.
trans-Cinnamate <=> cis-3-(3-Carboxyethenyl)-3,5-cyclohexadiene-1,2-diol. trans-Cinnamate + Oxygen + NADH + H+ <=> cis-3-(3-Carboxyethenyl)-3,5-cyclohexadiene-1,2-diol + NAD+ (R06783, EC 1.14.12.19). Catalysed by 3-phenylpropionate/trans-cinnamate dioxygenase ferredoxin reductase component: BSY17_2757, BSY17_4174, BSY17_99; 3-phenylpropionate/trans-cinnamate dioxygenase ferredoxin component: BSY17_3468, carAc (BSY17_3925).
trans-3-Hydroxycinnamate <=> trans-2,3-Dihydroxycinnamate. trans-3-Hydroxycinnamate + Oxygen + NADH + H+ <=> trans-2,3-Dihydroxycinnamate + H2O + NAD+ (R06787, EC 1.14.13.127). Catalysed by 3-(3-hydroxy-phenyl)propionate hydroxylase: BSY17_3122.
2-(1,2-Epoxy-1,2-dihydrophenyl)acetyl-CoA <=> 2-Oxepin-2(3H)-ylideneacetyl-CoA (R09837, EC 5.3.3.18). Catalysed by 2-(1,2-epoxy-1,2-dihydrophenyl)acetyl-CoA isomerase: BSY17_3805.
3-Oxo-5,6-dehydrosuberyl-CoA <=> 5-Carboxy-2-pentenoyl-CoA. 3-Oxo-5,6-dehydrosuberyl-CoA + CoA <=> 5-Carboxy-2-pentenoyl-CoA + Acetyl-CoA (R09839, EC 2.3.1.223). Catalysed by 2-(1,2-epoxy-1,2-dihydrophenyl)acetyl-CoA isomerase: BSY17_3805.
5-Carboxy-2-pentenoyl-CoA <=> (3S)-3-Hydroxyadipyl-CoA. 5-Carboxy-2-pentenoyl-CoA + H2O <=> (3S)-3-Hydroxyadipyl-CoA (R06942, EC 4.2.1.17). Catalysed by enoyl-CoA hydratase: BSY17_2700; 3-hydroxyacyl-CoA dehydrogenase / enoyl-CoA hydratase / 3-hydroxybutyryl-CoA epimerase: BSY17_2694.
(3S)-3-Hydroxyadipyl-CoA <=> 3-Oxoadipyl-CoA. (3S)-3-Hydroxyadipyl-CoA + NAD+ <=> 3-Oxoadipyl-CoA + NADH + H+ (R06941, EC 1.1.1.157, 1.1.1.35). Catalysed by 3-hydroxybutyryl-CoA dehydrogenase: BSY17_1521; 3-hydroxyacyl-CoA dehydrogenase / enoyl-CoA hydratase / 3-hydroxybutyryl-CoA epimerase: BSY17_2694.
3-Oxoadipyl-CoA <=> Succinyl-CoA. Succinyl-CoA + Acetyl-CoA <=> CoA + 3-Oxoadipyl-CoA (R00829, EC 2.3.1.16). Catalysed by acetyl-CoA acyltransferase: BSY17_3804.
Coproporphyrin III <=> Fe-coproporphyrin III. Fe-coproporphyrin III + 2 H+ <=> Coproporphyrin III + Fe2+ (R11329, EC 4.99.1.9). Catalysed by protoporphyrin/coproporphyrin ferrochelatase: hemH.
(Z)-But-2-ene-1,2,3-tricarboxylate <=> (2S,3R)-3-Hydroxybutane-1,2,3-tricarboxylate. (2S,3R)-3-Hydroxybutane-1,2,3-tricarboxylate <=> (Z)-But-2-ene-1,2,3-tricarboxylate + H2O (R04425, EC 4.2.1.99). Catalysed by aconitate hydratase A / 2-methylisocitrate dehydratase: acnA.
(2S,3R)-3-Hydroxybutane-1,2,3-tricarboxylate <=> Succinate. (2S,3R)-3-Hydroxybutane-1,2,3-tricarboxylate <=> Pyruvate + Succinate (R00409, EC 4.1.3.30). Catalysed by isocitrate/methylisocitrate lyase: BSY17_1991.
Glycine <=> 5-Aminolevulinate. Succinyl-CoA + Glycine <=> 5-Aminolevulinate + CoA + CO2 (R00830, EC 2.3.1.37). Catalysed by 5-aminolevulinate synthase: hemA (BSY17_219).
Anthraniloyl-CoA <=> 2-Methylquinolin-4-ol. Anthraniloyl-CoA + 2 Malonyl-CoA <=> 2-Methylquinolin-4-ol + 3 CO2 + 3 CoA (R12049, EC 2.3.1.-). Catalysed by acyl carrier protein: BSY17_2315, acpP (BSY17_2752), BSY17_364.
Indoleglycerol phosphate <=> Indole. Indoleglycerol phosphate <=> Indole + D-Glyceraldehyde 3-phosphate (R02340, EC 4.2.1.20). Catalysed by tryptophan synthase alpha chain: trpA; tryptophan synthase beta chain: trpB.
Acetate <=> Acetyl-CoA. ATP + Acetate + CoA <=> AMP + Diphosphate + Acetyl-CoA (R00235, EC 6.2.1.1). Catalysed by acetyl-CoA synthetase: acs (BSY17_1622), acs (BSY17_1769), acs (BSY17_2554), BSY17_3725.
5,10-Methylenetetrahydrofolate <=> 5-Methyltetrahydrofolate. 5-Methyltetrahydrofolate + NAD+ <=> 5,10-Methylenetetrahydrofolate + NADH + H+ (R07168, EC 1.5.1.54). Catalysed by methylenetetrahydrofolate reductase (NADH): metF (BSY17_1984), BSY17_3536.
Thiamin monophosphate <=> Thiamine. Thiamin monophosphate + H2O <=> Thiamine + Orthophosphate (R02135, EC 3.1.3.1, 3.1.3.100). Catalysed by alkaline phosphatase: BSY17_1067; ribosome biogenesis GTPase / thiamine phosphate phosphatase: rsgA (BSY17_1011).
2-trans,6-trans-Farnesal <=> Farnesoic acid. 2-trans,6-trans-Farnesal + NAD+ + H2O <=> Farnesoic acid + NADH + H+ (R08146, EC 1.2.1.3). Catalysed by aldehyde dehydrogenase (NAD+): BSY17_2019, BSY17_3508, BSY17_3720, BSY17_3722, BSY17_3744, BSY17_3876, BSY17_925.
5-Hydroxyisourate <=> 5-Hydroxy-2-oxo-4-ureido-2,5-dihydro-1H-imidazole-5-carboxylate. 5-Hydroxyisourate + H2O <=> 5-Hydroxy-2-oxo-4-ureido-2,5-dihydro-1H-imidazole-5-carboxylate (R06601, EC 3.5.2.17). Catalysed by 5-hydroxyisourate hydrolase: uraH (BSY17_2246).
L-Threonine <=> 2-Oxobutanoate. L-Threonine <=> 2-Oxobutanoate + Ammonia (R00996, EC 4.3.1.19). Catalysed by threonine dehydratase: ilvA (BSY17_2783), BSY17_480.
S-Adenosyl-L-homocysteine <=> S-Ribosyl-L-homocysteine. S-Adenosyl-L-homocysteine + H2O <=> S-Ribosyl-L-homocysteine + Adenine (R00194, EC 3.2.2.9). Catalysed by adenosylhomocysteine nucleosidase: BSY17_806.
L-Tryptophan <=> 7-Chloro-L-tryptophan. L-Tryptophan + FADH2 + Cl- + Oxygen + H+ <=> 7-Chloro-L-tryptophan + FAD + 2 H2O (R09570, EC 1.14.19.9). Catalysed by tryptophan 7-halogenase: BSY17_3555, BSY17_3569.
Ammonia <=> L-Glutamine. ATP + L-Glutamate + Ammonia <=> ADP + Orthophosphate + L-Glutamine (R00253, EC 6.3.1.2). Catalysed by glutamine synthetase: glnA (BSY17_622).
3-Oxopropanoate <=> Acetyl-CoA. 3-Oxopropanoate + CoA + NAD+ <=> Acetyl-CoA + CO2 + NADH + H+ (R00705, EC 1.2.1.18, 1.2.1.27). Catalysed by malonate-semialdehyde dehydrogenase (acetylating) / methylmalonate-semialdehyde dehydrogenase: mmsA (BSY17_2707), mmsA (BSY17_3768).
3-Oxopropanoate <=> Acetyl-CoA. 3-Oxopropanoate + CoA + NADP+ <=> Acetyl-CoA + CO2 + NADPH + H+ (R00706, EC 1.2.1.18). Catalysed by malonate-semialdehyde dehydrogenase (acetylating) / methylmalonate-semialdehyde dehydrogenase: mmsA.
Palmitoyl-CoA <=> 3-Dehydrosphinganine. Palmitoyl-CoA + L-Serine <=> 3-Dehydrosphinganine + CoA + CO2 (R01281, EC 2.3.1.50). Catalysed by serine palmitoyltransferase: BSY17_2314.
2-Hydroxy-5-carboxymethylmuconate semialdehyde <=> 5-Carboxymethyl-2-hydroxymuconate. 2-Hydroxy-5-carboxymethylmuconate semialdehyde + NAD+ + H2O <=> 5-Carboxymethyl-2-hydroxymuconate + NADH + H+ (R04418, EC 1.1.1.312). Catalysed by 2-hydroxy-4-carboxymuconate semialdehyde hemiacetal dehydrogenase: BSY17_3445.
2,3-Dihydroxy-p-cumate <=> 2-Hydroxy-3-carboxy-6-oxo-7-methylocta-2,4-dienoate. 2,3-Dihydroxy-p-cumate + Oxygen <=> 2-Hydroxy-3-carboxy-6-oxo-7-methylocta-2,4-dienoate (R05248, EC 1.13.11.-). Catalysed by 2,3-dihydroxy-p-cumate/2,3-dihydroxybenzoate 3,4-dioxygenase: BSY17_3120.
2-Hydroxycyclohexane-1-carbonyl-CoA <=> 2-Oxocyclohexane-1-carbonyl-CoA. 2-Hydroxycyclohexane-1-carbonyl-CoA + NAD+ <=> 2-Oxocyclohexane-1-carbonyl-CoA + NADH + H+ (R05582, EC 1.1.1.-). Catalysed by 2-hydroxycyclohexanecarboxyl-CoA dehydrogenase: BSY17_3456, BSY17_3897, BSY17_562.
Acetoacetate <=> (R)-3-Hydroxybutanoate. (R)-3-Hydroxybutanoate + NAD+ <=> Acetoacetate + NADH + H+ (R01361, EC 1.1.1.30). Catalysed by 3-hydroxybutyrate dehydrogenase: BSY17_2103.
L-Serine <=> Pyruvate. L-Serine <=> Pyruvate + Ammonia (R00220, EC 4.3.1.17, 4.3.1.19). Catalysed by L-serine dehydratase: BSY17_287; threonine dehydratase: ilvA, BSY17_480.
3-Aminopropanal <=> beta-Alanine. 3-Aminopropanal + NAD+ + H2O <=> beta-Alanine + NADH + H+ (R00904, EC 1.2.1.3). Catalysed by aldehyde dehydrogenase (NAD+): BSY17_2019, BSY17_3508, BSY17_3720, BSY17_3722, BSY17_3744, BSY17_3876, BSY17_925.
8-Amino-7-(carboxyamino)nonanoate <=> Dethiobiotin. 8-Amino-7-(carboxyamino)nonanoate + ATP <=> Dethiobiotin + ADP + Orthophosphate (R12934, EC 6.3.3.3). Catalysed by dethiobiotin synthetase: bioD.
L-Histidine <=> Hercynine. L-Histidine + 3 S-Adenosyl-L-methionine + H+ <=> Hercynine + 3 S-Adenosyl-L-homocysteine (R01169, EC 2.1.1.44). Catalysed by L-histidine Nalpha-methyltransferase: egtD (BSY17_1900).
1D-myo-Inositol 3-phosphate <=> myo-Inositol. 1D-myo-Inositol 3-phosphate + H2O <=> myo-Inositol + Orthophosphate (R01187, EC 3.1.3.25). Catalysed by myo-inositol-1(or 4)-monophosphatase: BSY17_1500, BSY17_171.
Agmatine <=> Putrescine. Agmatine + H2O <=> Putrescine + Urea (R01157, EC 3.5.3.11). Catalysed by agmatinase: BSY17_2362.
N4-Acetylaminobutanal <=> 4-Acetamidobutanoate. N4-Acetylaminobutanal + NAD+ + H2O <=> 4-Acetamidobutanoate + NADH + H+ (R05050, EC 1.2.1.3). Catalysed by aldehyde dehydrogenase (NAD+): BSY17_2019, BSY17_3508, BSY17_3720, BSY17_3722, BSY17_3744, BSY17_3876, BSY17_925.
Benzoyl-CoA <=> Cyclohexa-1,5-diene-1-carbonyl-CoA. Benzoyl-CoA + Reduced ferredoxin + 2 ATP + 2 H2O <=> Cyclohexa-1,5-diene-1-carbonyl-CoA + Oxidized ferredoxin + 2 Orthophosphate + 2 ADP (R02451, EC 1.3.7.8). Catalysed by benzoyl-CoA reductase subunit B: BSY17_1002.
1-Acyl-sn-glycerol 3-phosphate <=> Phosphatidate. Phosphatidate + CoA <=> 1-Acyl-sn-glycerol 3-phosphate + Acyl-CoA (R02241, EC 2.3.1.51). Catalysed by 1-acyl-sn-glycerol-3-phosphate acyltransferase: BSY17_1334.
2,5-Dioxopentanoate <=> 2-Oxoglutarate. 2,5-Dioxopentanoate + NADP+ + H2O <=> 2-Oxoglutarate + NADPH + H+ (R00264, EC 1.2.1.26, 1.2.1.3). Catalysed by aldehyde dehydrogenase (NAD+): BSY17_2019, BSY17_3508, BSY17_3720, BSY17_3722, BSY17_3744, BSY17_3876, BSY17_925; 2,5-dioxopentanoate dehydrogenase: BSY17_2380.
(S)-1-Pyrroline-5-carboxylate <=> L-Proline. L-Proline + NAD+ <=> (S)-1-Pyrroline-5-carboxylate + NADH + H+ (R01248, EC 1.5.1.2). Catalysed by pyrroline-5-carboxylate reductase: proC.
3-(Methylthio)propanoyl-CoA <=> 3-(Methylthio)acryloyl-CoA. 3-(Methylthio)propanoyl-CoA + Acceptor <=> 3-(Methylthio)acryloyl-CoA + Reduced acceptor (R11130, EC 1.3.99.41). Catalysed by 3-(methylsulfanyl)propanoyl-CoA dehydrogenase: BSY17_3759, BSY17_4009, BSY17_691.
Canthaxanthin <=> Phoenicoxanthin. Canthaxanthin + 2 Reduced ferredoxin + H+ + Oxygen <=> Phoenicoxanthin + 2 Oxidized ferredoxin + H2O (R07568, EC 1.14.15.24). Catalysed by beta-carotene 3-hydroxylase: BSY17_1741.
Phoenicoxanthin <=> Astaxanthin. Phoenicoxanthin + 2 Reduced ferredoxin + H+ + Oxygen <=> Astaxanthin + 2 Oxidized ferredoxin + H2O (R07572, EC 1.14.15.24). Catalysed by beta-carotene 3-hydroxylase: BSY17_1741.
Prephenate <=> 3-(4-Hydroxyphenyl)pyruvate. Prephenate + NAD+ <=> 3-(4-Hydroxyphenyl)pyruvate + CO2 + NADH + H+ (R01728, EC 1.3.1.12). Catalysed by cyclohexadieny/prephenate dehydrogenase: BSY17_1335.
Succinate semialdehyde <=> Succinate. Succinate semialdehyde + NAD+ + H2O <=> Succinate + NADH + H+ (R00713, EC 1.2.1.16). Catalysed by succinate-semialdehyde dehydrogenase / glutarate-semialdehyde dehydrogenase: BSY17_3480, BSY17_3506.
Succinate semialdehyde <=> Succinate. Succinate semialdehyde + NADP+ + H2O <=> Succinate + NADPH + H+ (R00714, EC 1.2.1.16, 1.2.1.79). Catalysed by succinate-semialdehyde dehydrogenase / glutarate-semialdehyde dehydrogenase: BSY17_3480, BSY17_3506.
L-Arogenate <=> L-Tyrosine. L-Arogenate + NAD+ <=> L-Tyrosine + CO2 + NADH + H+ (R00732, EC 1.3.1.43). Catalysed by cyclohexadieny/prephenate dehydrogenase: BSY17_1335.
L-Arogenate <=> L-Phenylalanine. L-Arogenate <=> L-Phenylalanine + H2O + CO2 (R00691, EC 4.2.1.51). Catalysed by prephenate dehydratase: BSY17_1943.
L-Ornithine <=> Putrescine. L-Ornithine <=> Putrescine + CO2 (R00670, EC 4.1.1.17). Catalysed by ornithine decarboxylase: BSY17_227.
D-Arginine <=> 5-Guanidino-2-oxopentanoate. D-Arginine + Acceptor + H2O <=> 5-Guanidino-2-oxopentanoate + Ammonia + Reduced acceptor (R11018, EC 1.4.99.6). Catalysed by D-arginine dehydrogenase: BSY17_2402.
Hexadecanoic acid <=> Palmitoyl-CoA. ATP + Hexadecanoic acid + CoA <=> AMP + Palmitoyl-CoA + Diphosphate (R01280, EC 6.2.1.3). Catalysed by long-chain-fatty-acid---CoA ligase: BSY17_1479, BSY17_317.
Ubiquinone + NADH + H+ => Ubiquinol + NAD+. Ubiquinone + NADH + H+ + 4 H+ <=> Ubiquinol + NAD+ + 4 H+ (R11945, EC 7.1.1.2). Catalysed by NADH-quinone oxidoreductase subunit A: BSY17_170; NADH-quinone oxidoreductase subunit B: BSY17_169; NADH-quinone oxidoreductase subunit C: nuoC (BSY17_168); NADH-quinone oxidoreductase subunit D: nuoD (BSY17_167); NADH-quinone oxidoreductase subunit E: nuoE (BSY17_166); NADH-quinone oxidoreductase subunit F: nuoF (BSY17_164); NADH-quinone oxidoreductase subunit G: nuoG (BSY17_162); NADH-quinone oxidoreductase subunit H: BSY17_160; NADH-quinone oxidoreductase subunit I: BSY17_159; NADH-quinone oxidoreductase subunit J: BSY17_158; NADH-quinone oxidoreductase subunit K: nqo11 (BSY17_157); NADH-quinone oxidoreductase subunit L: BSY17_156; NADH-quinone oxidoreductase subunit M: BSY17_155; NADH-quinone oxidoreductase subunit N: BSY17_154.
D-Ribose 5-phosphate <=> 5-Phospho-alpha-D-ribose 1-diphosphate. ATP + D-Ribose 5-phosphate <=> AMP + 5-Phospho-alpha-D-ribose 1-diphosphate (R01049, EC 2.7.6.1). Catalysed by ribose-phosphate pyrophosphokinase: prs (BSY17_1678).
